Pathway: Metabolic pathways - Vibrio furnissii (part 6 of 9)
KEGG pathway vfu01100
Organism: Vibrio furnissii (Prokaryotes > Bacteria > other Gammaproteobacteria > Vibrio)
Projected from a reference pathway through KEGG orthologs, so not all of it need apply to this organism.

Further reactions
5'-Methylthioadenosine <=> S-Methyl-5-thio-D-ribose 1-phosphate. 5'-Methylthioadenosine + Orthophosphate <=> Adenine + S-Methyl-5-thio-D-ribose 1-phosphate (R01402, EC 2.4.2.28). Catalysed by purine-nucleoside/S-methyl-5'-thioadenosine phosphorylase / adenosine deaminase: vfu_A01008.
4-Methylthio-2-oxobutanoic acid <=> L-Methionine. 4-Methylthio-2-oxobutanoic acid + L-Glutamate <=> L-Methionine + 2-Oxoglutarate (R07396, EC 2.6.1.57). Catalysed by aromatic-amino-acid transaminase: vfu_A01282, vfu_A01766.
(S)-3-Hydroxy-3-methylglutaryl-CoA <=> (R)-Mevalonate. (R)-Mevalonate + CoA + 2 NADP+ <=> (S)-3-Hydroxy-3-methylglutaryl-CoA + 2 NADPH + 2 H+ (R02082, EC 1.1.1.34). Catalysed by hydroxymethylglutaryl-CoA reductase (NADPH): vfu_B00350.
trans-Anhydromevalonate 5-phosphate <=> Isopentenyl phosphate. trans-Anhydromevalonate 5-phosphate <=> Isopentenyl phosphate + CO2 (R12895, EC 4.1.1.126). Catalysed by flavin prenyltransferase: vfu_A00722.
L-Lysine <=> D-Lysine (R00460, EC 5.1.1.10). Catalysed by amino-acid racemase: vfu_B00460.
L-2-Aminoadipate <=> 2-Oxoadipate. L-2-Aminoadipate + 2-Oxoglutarate <=> 2-Oxoadipate + L-Glutamate (R01939, EC 2.6.1.39). Catalysed by 2-aminoadipate transaminase: vfu_B00162.
(R)-2-Hydroxyglutarate <=> 2-Oxoglutarate (R13036, EC 1.1.-.-). Catalysed by (R)-2-hydroxyglutarate dehydrogenase: vfu_A02159.
2-Phosphoglycolate <=> Glycolate. 2-Phosphoglycolate + H2O <=> Glycolate + Orthophosphate (R01334, EC 3.1.3.18). Catalysed by phosphoglycolate phosphatase: vfu_A00639.
Glyoxylate + L-Glutamate <=> 2-Oxoglutarate + Glycine. Glycine + 2-Oxoglutarate <=> Glyoxylate + L-Glutamate (R00372, EC 2.6.1.44, 2.6.1.-). Catalysed by alanine-glyoxylate transaminase / serine-glyoxylate transaminase / serine-pyruvate transaminase: vfu_A03125; 2-aminoadipate transaminase: vfu_B00162.
Glyoxylate <=> Glycine. L-Alanine + Glyoxylate <=> Pyruvate + Glycine (R00369, EC 2.6.1.44, 2.6.1.-). Catalysed by alanine-glyoxylate transaminase / serine-glyoxylate transaminase / serine-pyruvate transaminase: vfu_A03125; 2-aminoadipate transaminase: vfu_B00162.
Hydroxypyruvate <=> D-Glycerate. D-Glycerate + NADP+ <=> Hydroxypyruvate + NADPH + H+ (R01392, EC 1.1.1.79, 1.1.1.81). Catalysed by glyoxylate/hydroxypyruvate/2-ketogluconate reductase: vfu_B00592.
Uridine <=> alpha-D-Ribose 1-phosphate. Uridine + Orthophosphate <=> Uracil + alpha-D-Ribose 1-phosphate (R01876, EC 2.4.2.2, 2.4.2.3). Catalysed by uridine phosphorylase: vfu_A02570; purine/pyrimidine-nucleoside phosphorylase: vfu_B00803.
D-Xylulose <=> D-Xylulose 5-phosphate. ATP + D-Xylulose <=> ADP + D-Xylulose 5-phosphate (R01639, EC 2.7.1.17). Catalysed by xylulokinase: vfu_B00467.
5-Carboxy-2-pentenoyl-CoA <=> (3S)-3-Hydroxyadipyl-CoA. 5-Carboxy-2-pentenoyl-CoA + H2O <=> (3S)-3-Hydroxyadipyl-CoA (R06942, EC 4.2.1.17). Catalysed by 3-hydroxyacyl-CoA dehydrogenase / enoyl-CoA hydratase / 3-hydroxybutyryl-CoA epimerase: vfu_A02552; 3-hydroxyacyl-CoA dehydrogenase / enoyl-CoA hydratase / 3-hydroxybutyryl-CoA epimerase / enoyl-CoA isomerase: vfu_A00358.
(3S)-3-Hydroxyadipyl-CoA <=> 3-Oxoadipyl-CoA. (3S)-3-Hydroxyadipyl-CoA + NAD+ <=> 3-Oxoadipyl-CoA + NADH + H+ (R06941, EC 1.1.1.35). Catalysed by 3-hydroxyacyl-CoA dehydrogenase / enoyl-CoA hydratase / 3-hydroxybutyryl-CoA epimerase: vfu_A02552; 3-hydroxyacyl-CoA dehydrogenase / enoyl-CoA hydratase / 3-hydroxybutyryl-CoA epimerase / enoyl-CoA isomerase: vfu_A00358.
3-Oxoadipyl-CoA <=> Succinyl-CoA. Succinyl-CoA + Acetyl-CoA <=> CoA + 3-Oxoadipyl-CoA (R00829, EC 2.3.1.16). Catalysed by acetyl-CoA acyltransferase: vfu_A00357, vfu_A02553.
Coproporphyrin III <=> Fe-coproporphyrin III. Fe-coproporphyrin III + 2 H+ <=> Coproporphyrin III + Fe2+ (R11329, EC 4.99.1.9). Catalysed by protoporphyrin/coproporphyrin ferrochelatase: vfu_A02613.
Oxaloacetate <=> L-Aspartate. L-Aspartate + 2-Oxoglutarate <=> Oxaloacetate + L-Glutamate (R00355, EC 2.6.1.1). Catalysed by aspartate aminotransferase: vfu_B00279.
Pyruvate <=> L-Alanine. L-Alanine + 2-Oxoglutarate <=> Pyruvate + L-Glutamate (R00258, EC 2.6.1.2). Catalysed by alanine-synthesizing transaminase: vfu_A01337.
N-Acetyl-L-citrulline <=> L-Citrulline. N-Acetyl-L-citrulline + H2O <=> Acetate + L-Citrulline (R09107, EC 3.5.1.16). Catalysed by acetylornithine deacetylase: vfu_A00619.
Anthraniloyl-CoA <=> 2-Methylquinolin-4-ol. Anthraniloyl-CoA + 2 Malonyl-CoA <=> 2-Methylquinolin-4-ol + 3 CO2 + 3 CoA (R12049, EC 2.3.1.-). Catalysed by acyl carrier protein: vfu_A01309, vfu_A01525, vfu_A01526.
Indoleglycerol phosphate <=> Indole. Indoleglycerol phosphate <=> Indole + D-Glyceraldehyde 3-phosphate (R02340, EC 4.2.1.20). Catalysed by tryptophan synthase alpha chain: vfu_A02223; tryptophan synthase beta chain: vfu_A02222.
Acetate <=> Acetyl-CoA. ATP + Acetate + CoA <=> AMP + Diphosphate + Acetyl-CoA (R00235, EC 6.2.1.1). Catalysed by acetyl-CoA synthetase: vfu_A00066.
CO2 <=> Formate. Formate + NADP+ <=> CO2 + NADPH + H+ (R00134, EC 1.17.1.10). Catalysed by formate dehydrogenase (NADP+) beta subunit: vfu_A02711.
CO2 <=> Formate. CO2 + Hydrogen <=> Formate (R12754, EC 1.17.98.5). Catalysed by formate dehydrogenase (hydrogenase) / hydrogen-dependent carbon dioxide reductase: vfu_A02052, vfu_A02053.
5,10-Methylenetetrahydrofolate <=> 5-Methyltetrahydrofolate. 5-Methyltetrahydrofolate + NAD+ <=> 5,10-Methylenetetrahydrofolate + NADH + H+ (R07168, EC 1.5.1.54). Catalysed by methylenetetrahydrofolate reductase (NADH): vfu_A00580.
Thiamin monophosphate <=> Thiamine. Thiamin monophosphate + H2O <=> Thiamine + Orthophosphate (R02135, EC 3.1.3.100). Catalysed by ribosome biogenesis GTPase / thiamine phosphate phosphatase: vfu_A00023, vfu_B01045.
Starch <=> Maltodextrin. Starch + n H2O <=> (n+1) Maltodextrin (R11261, EC 3.2.1.68). Catalysed by isoamylase: vfu_B01040.
L-Threonine <=> 2-Oxobutanoate. L-Threonine <=> 2-Oxobutanoate + Ammonia (R00996, EC 4.3.1.19). Catalysed by threonine dehydratase: vfu_A00292.
(Gal)1 (GlcNAc)2 (S)1 <=> (Gal)1 (GlcNAc)1 (S)1. G13074 + H2O <=> G01391 + N-Acetyl-D-glucosamine (R07809, EC 3.2.1.52). Catalysed by hexosaminidase: vfu_A00908, vfu_A01106, vfu_A02208.
(Gal)1 (GlcNAc)2 (S)2 <=> (Gal)1 (GlcNAc)1 (S)1. G13073 + H2O <=> G01391 + N-Acetyl-D-glucosamine 6-sulfate (R07810, EC 3.2.1.52). Catalysed by hexosaminidase: vfu_A00908, vfu_A01106, vfu_A02208.
7,8-Dihydroneopterin 3'-triphosphate <=> 6-Pyruvoyltetrahydropterin. 7,8-Dihydroneopterin 3'-triphosphate <=> 6-Pyruvoyltetrahydropterin + Triphosphate (R04286, EC 4.2.3.12). Catalysed by 6-pyruvoyltetrahydropterin/6-carboxytetrahydropterin synthase: vfu_A01771.
Eriodictyol <=> 3-Hydroxyphloretin. Eriodictyol + NADH + H+ <=> 3-Hydroxyphloretin + NAD+ (R13072). Catalysed by flavanone/flavanol-cleaving reductase: vfu_A01603.
Naringenin <=> Phloretin. Naringenin + NADH + H+ <=> Phloretin + NAD+ (R13073). Catalysed by flavanone/flavanol-cleaving reductase: vfu_A01603.
Ammonia <=> L-Glutamine. ATP + L-Glutamate + Ammonia <=> ADP + Orthophosphate + L-Glutamine (R00253, EC 6.3.1.2). Catalysed by glutamine synthetase: vfu_A00498.
(2R)-3-Sulfolactate <=> 3-Sulfopyruvate. (2R)-3-Sulfolactate + NAD+ <=> 3-Sulfopyruvate + NADH + H+ (R07136, EC 1.1.1.37). Catalysed by malate dehydrogenase: vfu_A03084.
D-Glucuronate <=> D-Fructuronate (R01482, EC 5.3.1.12). Catalysed by glucuronate isomerase: vfu_B01474.
3-Oxopropanoate <=> Acetyl-CoA. 3-Oxopropanoate + CoA + NAD+ <=> Acetyl-CoA + CO2 + NADH + H+ (R00705, EC 1.2.1.18, 1.2.1.27). Catalysed by malonate-semialdehyde dehydrogenase (acetylating) / methylmalonate-semialdehyde dehydrogenase: vfu_B01429.
3-Oxopropanoate <=> Acetyl-CoA. 3-Oxopropanoate + CoA + NADP+ <=> Acetyl-CoA + CO2 + NADPH + H+ (R00706, EC 1.2.1.18). Catalysed by malonate-semialdehyde dehydrogenase (acetylating) / methylmalonate-semialdehyde dehydrogenase: vfu_B01429.
O-Phospho-L-homoserine <=> L-Threonine. O-Phospho-L-homoserine + H2O <=> L-Threonine + Orthophosphate (R01466, EC 4.2.3.1). Catalysed by threonine synthase: vfu_A02895.
Reduced FMN <=> FMN. Reduced FMN + NAD+ <=> FMN + NADH + H+ (R05705, EC 1.5.1.41). Catalysed by NAD(P)H-flavin reductase: vfu_A00054.
5-Carboxymethyl-2-hydroxymuconate <=> 5-Carboxy-2-oxohept-3-enedioate (R04379, EC 5.3.3.10). Catalysed by 5-carboxymethyl-2-hydroxymuconate isomerase: vfu_A00597.
L-Ribulose 5-phosphate <=> D-Xylulose 5-phosphate (R05850, EC 5.1.3.4). Catalysed by L-ribulose-5-phosphate 4-epimerase: vfu_A00403.
1-Dephospho-KDO2-lipid A <=> 1-PEtN-KDO2-lipid A. Phosphatidylethanolamine + 1-Dephospho-KDO2-lipid A <=> Diacylglycerol + 1-PEtN-KDO2-lipid A (R12202, EC 2.7.8.43). Catalysed by lipid A ethanolaminephosphotransferase: vfu_A01444.
4'-Dephosphorylated 1-PEtN-KDO-lipid A <=> H. pylori KDO-lipid A. 4'-Dephosphorylated 1-PEtN-KDO-lipid A + H2O <=> H. pylori KDO-lipid A + (R)-3-(Tetradecanoyloxy)hexadecanoic acid (R12204, EC 3.1.1.-). Catalysed by lipid A 3-O-deacylase: vfu_A02375.
8-Amino-7-(carboxyamino)nonanoate <=> Dethiobiotin. 8-Amino-7-(carboxyamino)nonanoate + ATP <=> Dethiobiotin + ADP + Orthophosphate (R12934, EC 6.3.3.3). Catalysed by dethiobiotin synthetase: vfu_A01571.
Decaprenol phosphate + UDP-N-acetyl-D-glucosamine <=> GlcNAc-pyrophosphoryldecaprenol. UDP-N-acetyl-D-glucosamine + Decaprenol phosphate <=> UMP + GlcNAc-pyrophosphoryldecaprenol (R12075, EC 2.7.8.35). Catalysed by UDP-GlcNAc:undecaprenyl-phosphate/decaprenyl-phosphate GlcNAc-1-phosphate transferase: vfu_A00114.
1D-myo-Inositol 3-phosphate <=> myo-Inositol. 1D-myo-Inositol 3-phosphate + H2O <=> myo-Inositol + Orthophosphate (R01187, EC 3.1.3.25). Catalysed by myo-inositol-1(or 4)-monophosphatase: vfu_A02790.
6-Phospho-D-gluconate <=> 2-Dehydro-3-deoxy-6-phospho-D-gluconate. 6-Phospho-D-gluconate <=> 2-Dehydro-3-deoxy-6-phospho-D-gluconate + H2O (R02036, EC 4.2.1.12). Catalysed by phosphogluconate dehydratase: vfu_A00533.
(S)-Malate <=> Pyruvate + CO2. (S)-Malate + NADP+ <=> Pyruvate + CO2 + NADPH + H+ (R00216, EC 1.1.1.40). Catalysed by malate dehydrogenase (oxaloacetate-decarboxylating)(NADP+): vfu_A00584.
sn-Glycerol 3-phosphate <=> 1-Acyl-sn-glycerol 3-phosphate. sn-Glycerol 3-phosphate + Acyl-CoA <=> 1-Acyl-sn-glycerol 3-phosphate + CoA (R00851, EC 2.3.1.15). Catalysed by glycerol-3-phosphate O-acyltransferase: vfu_A00476.
1-Acyl-sn-glycerol 3-phosphate <=> Phosphatidate. Phosphatidate + CoA <=> 1-Acyl-sn-glycerol 3-phosphate + Acyl-CoA (R02241, EC 2.3.1.51). Catalysed by 1-acyl-sn-glycerol-3-phosphate acyltransferase: vfu_A00747.
(S)-1-Pyrroline-5-carboxylate <=> L-Proline. L-Proline + NAD+ <=> (S)-1-Pyrroline-5-carboxylate + NADH + H+ (R01248, EC 1.5.1.2). Catalysed by pyrroline-5-carboxylate reductase: vfu_A03052, vfu_B00913, vfu_B01490.
3-(Methylthio)propanoate <=> 3-(Methylthio)propanoyl-CoA. ATP + 3-(Methylthio)propanoate + CoA <=> AMP + Diphosphate + 3-(Methylthio)propanoyl-CoA (R10820, EC 6.2.1.44). Catalysed by 3-(methylthio)propionyl---CoA ligase: vfu_B00027.
1,6-Anhydro-N-acetyl-beta-muramate <=> N-Acetylmuramic acid 6-phosphate. ATP + 1,6-Anhydro-N-acetyl-beta-muramate + H2O <=> ADP + N-Acetylmuramic acid 6-phosphate (R12755, EC 2.7.1.170). Catalysed by anhydro-N-acetylmuramic acid kinase: vfu_A00989.
Prephenate <=> 3-(4-Hydroxyphenyl)pyruvate. Prephenate + NAD+ <=> 3-(4-Hydroxyphenyl)pyruvate + CO2 + NADH + H+ (R01728, EC 1.3.1.12). Catalysed by chorismate mutase / prephenate dehydrogenase: vfu_A00994.
Prephenate <=> L-Arogenate. Oxaloacetate + L-Arogenate <=> L-Aspartate + Prephenate (R01731, EC 2.6.1.57). Catalysed by aromatic-amino-acid transaminase: vfu_A01282, vfu_A01766.
alpha-D-Glucose 6-phosphate <=> D-Glucose 1-phosphate. D-Glucose 1-phosphate <=> alpha-D-Glucose 6-phosphate (R00959, EC 5.4.2.2). Catalysed by phosphoglucomutase: vfu_A01226.
Pectin <=> Pectate. Pectin + n H2O <=> n Methanol + Pectate (R02362, EC 3.1.1.11). Catalysed by pectinesterase: vfu_B01229.
L-Ornithine <=> D-Ornithine (R00672, EC 5.1.1.10). Catalysed by amino-acid racemase: vfu_B00460.
L-Arogenate <=> L-Phenylalanine. L-Arogenate <=> L-Phenylalanine + H2O + CO2 (R00691, EC 4.2.1.51, 4.2.1.91). Catalysed by cyclohexadienyl dehydratase: vfu_A00354; prephenate dehydratase: vfu_B00636; chorismate mutase / prephenate dehydratase: vfu_A01003.
N-Acetyl-D-glucosamine <=> N-Acetyl-D-glucosamine 6-phosphate. ATP + N-Acetyl-D-glucosamine <=> ADP + N-Acetyl-D-glucosamine 6-phosphate (R01201, EC 2.7.1.59). Catalysed by N-acetylglucosamine kinase: vfu_A01866.
Hexadecanoic acid <=> Palmitoyl-CoA. ATP + Hexadecanoic acid + CoA <=> AMP + Palmitoyl-CoA + Diphosphate (R01280, EC 6.2.1.3). Catalysed by long-chain-fatty-acid---CoA ligase: vfu_A00813, vfu_A02474.
D-Ribose 5-phosphate <=> 5-Phospho-alpha-D-ribose 1-diphosphate. ATP + D-Ribose 5-phosphate <=> AMP + 5-Phospho-alpha-D-ribose 1-diphosphate (R01049, EC 2.7.6.1). Catalysed by ribose-phosphate pyrophosphokinase: vfu_A01138.
2-Oxoadipate <=> Glutaryl-CoA. 2-Oxoadipate + CoA + NAD+ <=> Glutaryl-CoA + CO2 + NADH + H+ (R01933, EC 1.2.1.-). Catalysed by dihydrolipoyl dehydrogenase: vfu_A00882, vfu_B00911; 2-oxoglutarate dehydrogenase E2 component (dihydrolipoamide succinyltransferase): vfu_A01235.
Malonyl-[acyl-carrier protein] + Hexadecanoyl-[acp] <=> 3-Oxostearoyl-[acp]. Hexadecanoyl-[acp] + Malonyl-[acyl-carrier protein] <=> 3-Oxostearoyl-[acp] + Acyl-carrier protein + CO2 (R07762, EC 2.3.1.179, 2.3.1.41). Catalysed by 3-oxoacyl-[acyl-carrier-protein] synthase I: vfu_A01213, vfu_A01515; 3-oxoacyl-[acyl-carrier-protein] synthase II: vfu_A01310, vfu_A01512.
3-Oxostearoyl-[acp] <=> (3R)-3-Hydroxyoctadecanoyl-[acyl-carrier protein]. 3-Oxostearoyl-[acp] + NADPH + H+ <=> (3R)-3-Hydroxyoctadecanoyl-[acyl-carrier protein] + NADP+ (R07763, EC 1.1.1.100). Catalysed by 3-oxoacyl-[acyl-carrier protein] reductase: vfu_A00106, vfu_A00108, vfu_A01308, vfu_A01513, vfu_B00263, vfu_B01434, vfu_B01436.
(3R)-3-Hydroxyoctadecanoyl-[acyl-carrier protein] <=> (2E)-Octadecenoyl-[acp]. (3R)-3-Hydroxyoctadecanoyl-[acyl-carrier protein] <=> (2E)-Octadecenoyl-[acp] + H2O (R07764, EC 2.3.1.-, 4.2.1.-). Catalysed by 3-hydroxyacyl-[acyl-carrier-protein] dehydratase: vfu_A01080.
Octanoic acid <=> [Lipoyl-carrier protein E2]-N6-octanoyl-L-lysine. ATP + Octanoic acid + Lipoyl-carrier protein E2 <=> [Lipoyl-carrier protein E2]-N6-octanoyl-L-lysine + AMP + Diphosphate (R12429, EC 6.3.1.20). Catalysed by lipoate---protein ligase: vfu_B00897.
Retinol <=> Retinal. Retinol + NAD+ <=> Retinal + NADH + H+ (R02124, EC 1.1.1.1). Catalysed by S-(hydroxymethyl)glutathione dehydrogenase / alcohol dehydrogenase: vfu_A02719.
CoA <=> Acyl-carrier protein. CoA + Apo-[acyl-carrier protein] <=> Adenosine 3',5'-bisphosphate + Acyl-carrier protein (R01625, EC 2.7.8.7). Catalysed by holo-[acyl-carrier protein] synthase: vfu_A00840; enterobactin synthetase component D / holo-[acyl-carrier protein] synthase: vfu_A01484.
Acyl-carrier protein <=> Pantetheine 4'-phosphate. Acyl-carrier protein + H2O <=> Pantetheine 4'-phosphate + Apo-[acyl-carrier protein] (R01623, EC 3.1.4.14). Catalysed by acyl carrier protein phosphodiesterase: vfu_B01396.
Pantetheine 4'-phosphate <=> Dephospho-CoA. Dephospho-CoA + H2O <=> Pantetheine 4'-phosphate + AMP (R03036, EC 3.6.1.9). Catalysed by nucleoside triphosphate diphosphatase: vfu_A00844.
Acetoacetyl-CoA <=> Acetoacetate. ATP + Acetoacetate + CoA <=> AMP + Diphosphate + Acetoacetyl-CoA (R01357, EC 6.2.1.16). Catalysed by acetoacetyl-CoA synthetase: vfu_B00651.
(S)-3-Hydroxybutanoyl-CoA <=> (R)-3-Hydroxybutanoyl-CoA (R03276, EC 5.1.2.3). Catalysed by 3-hydroxyacyl-CoA dehydrogenase / enoyl-CoA hydratase / 3-hydroxybutyryl-CoA epimerase: vfu_A02552; 3-hydroxyacyl-CoA dehydrogenase / enoyl-CoA hydratase / 3-hydroxybutyryl-CoA epimerase / enoyl-CoA isomerase: vfu_A00358.
(R)-3-Hydroxybutanoyl-CoA <=> Poly-beta-hydroxybutyrate. n (R)-3-Hydroxybutanoyl-CoA <=> Poly-beta-hydroxybutyrate + n CoA (R04254, EC 2.3.1.304). Catalysed by poly[(R)-3-hydroxyalkanoate] polymerase subunit PhaC: vfu_B00318.
Crotonoyl-CoA <=> Butanoyl-CoA. Butanoyl-CoA + NAD+ <=> Crotonoyl-CoA + NADH + H+ (R01171, EC 1.3.1.44). Catalysed by enoyl-[acyl-carrier protein] reductase / trans-2-enoyl-CoA reductase (NAD+): vfu_A02312, vfu_B01381.
3-Oxopropanoate <=> beta-Alanine. beta-Alanine + 2-Oxoglutarate <=> 3-Oxopropanoate + L-Glutamate (R00908, EC 2.6.1.19). Catalysed by 4-aminobutyrate aminotransferase / (S)-3-amino-2-methylpropionate transaminase / 5-aminovalerate transaminase: vfu_A01047, vfu_A02168, vfu_B00033.
Propanoyl-CoA <=> Propanoyl phosphate. Propanoyl-CoA + Orthophosphate <=> Propanoyl phosphate + CoA (R00921, EC 2.3.1.8). Catalysed by phosphate acetyltransferase: vfu_A01541; putative phosphotransacetylase: vfu_A00324.
Propanoyl-CoA <=> 2-Methylacetoacetyl-CoA. Propanoyl-CoA + Acetyl-CoA <=> CoA + 2-Methylacetoacetyl-CoA (R00927, EC 2.3.1.16). Catalysed by acetyl-CoA acyltransferase: vfu_A00357, vfu_A02553.
Propanoyl-CoA <=> Enzyme N6-(S-propyldihydrolipoyl)lysine. Propanoyl-CoA + Enzyme N6-(dihydrolipoyl)lysine <=> CoA + Enzyme N6-(S-propyldihydrolipoyl)lysine (R10998, EC 2.3.1.168). Catalysed by 2-oxoisovalerate dehydrogenase E2 component (dihydrolipoyl transacylase): vfu_B01463.
2,5-Dichloro-4-oxohex-2-enedioate <=> 2,5-Dichloro-carboxymethylenebut-2-en-4-olide. 2,5-Dichloro-carboxymethylenebut-2-en-4-olide + H2O <=> 2,5-Dichloro-4-oxohex-2-enedioate (R06835, EC 3.1.1.45). Catalysed by carboxymethylenebutenolidase: vfu_A01020.
Fumarate <=> L-Aspartate. L-Aspartate <=> Fumarate + Ammonia (R00490, EC 4.3.1.1). Catalysed by aspartate ammonia-lyase: vfu_A00567.
L-Glutamate <=> L-Glutamine. L-Glutamine + H2O <=> L-Glutamate + Ammonia (R00256, EC 3.5.1.2, 6.3.5.5). Catalysed by glutaminase: vfu_A03058; carbamoyl-phosphate synthase large subunit: vfu_A02921; carbamoyl-phosphate synthase small subunit: vfu_A02922.
L-Glutamate <=> D-Glutamate (R00260, EC 5.1.1.3). Catalysed by glutamate racemase: vfu_A00488.
2-Oxoglutarate <=> L-Glutamate. 2 L-Glutamate + NADP+ <=> L-Glutamine + 2-Oxoglutarate + NADPH + H+ (R00114, EC 1.4.1.13). Catalysed by glutamate synthase (NADPH) large chain: vfu_A02906, vfu_A02908; glutamate synthase (NADPH) small chain: vfu_A02907, vfu_A02909.
L-Glutamate <=> (S)-1-Pyrroline-5-carboxylate. (S)-1-Pyrroline-5-carboxylate + NAD+ + 2 H2O <=> L-Glutamate + NADH + H+ (R00707, EC 1.2.1.88). Catalysed by RHH-type transcriptional regulator, proline utilization regulon repressor / proline dehydrogenase / delta 1-pyrroline-5-carboxylate dehydrogenase: vfu_B00967.
2-Oxoglutarate <=> L-Glutamate. L-Glutamate + NAD+ + H2O <=> 2-Oxoglutarate + Ammonia + NADH + H+ (R00243, EC 1.4.1.2). Catalysed by glutamate dehydrogenase: vfu_A01931.
Glyoxylate <=> Glycolate. Glycolate + NADP+ <=> Glyoxylate + NADPH + H+ (R00465, EC 1.1.1.79). Catalysed by glyoxylate/hydroxypyruvate/2-ketogluconate reductase: vfu_B00592.
(4R)-4-Hydroxy-2-oxoglutarate <=> L-erythro-4-Hydroxyglutamate. L-erythro-4-Hydroxyglutamate + 2-Oxoglutarate <=> (4R)-4-Hydroxy-2-oxoglutarate + L-Glutamate (R05052, EC 2.6.1.1). Catalysed by aspartate aminotransferase: vfu_B00279.
L-erythro-4-Hydroxyglutamate <=> L-1-Pyrroline-3-hydroxy-5-carboxylate. L-1-Pyrroline-3-hydroxy-5-carboxylate + NAD+ + 2 H2O <=> L-erythro-4-Hydroxyglutamate + NADH + H+ (R04444, EC 1.2.1.88). Catalysed by RHH-type transcriptional regulator, proline utilization regulon repressor / proline dehydrogenase / delta 1-pyrroline-5-carboxylate dehydrogenase: vfu_B00967.
L-erythro-4-Hydroxyglutamate <=> L-1-Pyrroline-3-hydroxy-5-carboxylate. L-1-Pyrroline-3-hydroxy-5-carboxylate + NADP+ + 2 H2O <=> L-erythro-4-Hydroxyglutamate + NADPH + H+ (R04445, EC 1.2.1.88). Catalysed by RHH-type transcriptional regulator, proline utilization regulon repressor / proline dehydrogenase / delta 1-pyrroline-5-carboxylate dehydrogenase: vfu_B00967.
L-erythro-4-Hydroxyglutamate <=> L-4-Hydroxyglutamate semialdehyde. L-erythro-4-Hydroxyglutamate + NADH + H+ <=> L-4-Hydroxyglutamate semialdehyde + NAD+ + H2O (R05051, EC 1.2.1.88). Catalysed by RHH-type transcriptional regulator, proline utilization regulon repressor / proline dehydrogenase / delta 1-pyrroline-5-carboxylate dehydrogenase: vfu_B00967.
L-Serine + Glyoxylate <=> Glycine + Hydroxypyruvate. L-Serine + Pyruvate <=> Hydroxypyruvate + L-Alanine (R00585, EC 2.6.1.51). Catalysed by alanine-glyoxylate transaminase / serine-glyoxylate transaminase / serine-pyruvate transaminase: vfu_A03125.
Glycine <=> L-2-Amino-3-oxobutanoic acid. Acetyl-CoA + Glycine <=> CoA + L-2-Amino-3-oxobutanoic acid (R00371, EC 2.3.1.29). Catalysed by glycine C-acetyltransferase: vfu_B00563.
Glycine <=> L-Threonine. L-Threonine <=> Glycine + Acetaldehyde (R00751, EC 4.1.2.48). Catalysed by threonine aldolase: vfu_B01400.
L-Threonine <=> L-2-Amino-3-oxobutanoic acid. L-Threonine + NAD+ <=> L-2-Amino-3-oxobutanoic acid + NADH + H+ (R01465, EC 1.1.1.103). Catalysed by threonine 3-dehydrogenase: vfu_B00562.
Ammonia <=> Hydroxylamine. Ammonia + NAD+ + H2O <=> Hydroxylamine + NADH + H+ (R00143, EC 1.7.99.1). Catalysed by hydroxylamine reductase: vfu_B01297.
Ammonia <=> Carbamoyl phosphate. ATP + Ammonia + HCO3- <=> ADP + Carbamoyl phosphate + H2O (R00150, EC 2.7.2.2). Catalysed by carbamate kinase: vfu_A00562.
Pyruvate <=> (S)-Lactate. (S)-Lactate + 2 Ferricytochrome c <=> Pyruvate + 2 Ferrocytochrome c + 2 H+ (R00196, EC 1.1.2.3). Catalysed by L-lactate dehydrogenase (cytochrome): vfu_B00815.
Acetate <=> Acetyl adenylate. ATP + Acetate <=> Diphosphate + Acetyl adenylate (R00316, EC 6.2.1.1). Catalysed by acetyl-CoA synthetase: vfu_A00066.
Acetyl adenylate <=> Acetyl-CoA. Acetyl adenylate + CoA <=> AMP + Acetyl-CoA (R00236, EC 6.2.1.1). Catalysed by acetyl-CoA synthetase: vfu_A00066.
Acetaldehyde <=> Acetate. Acetaldehyde + NADP+ + H2O <=> Acetate + NADPH + H+ (R00711, EC 1.2.1.-). Catalysed by aldehyde dehydrogenase: vfu_B00564.
Acetaldehyde <=> Phosphonoacetaldehyde. Phosphonoacetaldehyde + H2O <=> Acetaldehyde + Orthophosphate (R00747, EC 3.11.1.1). Catalysed by phosphonoacetaldehyde hydrolase: vfu_B00114.
(S)-Lactate <=> Lactoyl-CoA. Lactoyl-CoA + Propanoate <=> (S)-Lactate + Propanoyl-CoA (R01449, EC 2.8.3.1). Catalysed by propionate CoA-transferase: vfu_B01435.
Acetyl phosphate <=> Acetate. Acetyl phosphate + H2O <=> Acetate + Orthophosphate (R00317, EC 3.6.1.7). Catalysed by acylphosphatase: vfu_A02012.
Pyruvate <=> Acetyl-CoA. Pyruvate + CoA + NAD+ <=> Acetyl-CoA + CO2 + NADH + H+ (R00209, EC 1.2.1.104). Catalysed by pyruvate dehydrogenase E1 component: vfu_A00880; dihydrolipoyl dehydrogenase: vfu_A00882, vfu_B00911; pyruvate dehydrogenase E2 component (dihydrolipoyllysine-residue acetyltransferase): vfu_A00881.
Pyruvate <=> Acetyl-CoA. Acetyl-CoA + Formate <=> CoA + Pyruvate (R00212, EC 2.3.1.54). Catalysed by formate C-acetyltransferase: vfu_A02372, vfu_A02584.
Pyruvate <=> (R)-Lactate. (R)-Lactate + Acceptor <=> Pyruvate + Reduced acceptor (R00297, EC 1.1.99.6). Catalysed by D-lactate dehydrogenase: vfu_B00816.
Pyruvate <=> (S)-Lactate. (S)-Lactate + NAD+ <=> Pyruvate + NADH + H+ (R00703, EC 1.1.1.27). Catalysed by L-lactate dehydrogenase: vfu_A01845.
Pyruvate <=> (R)-Lactate. (R)-Lactate + NAD+ <=> Pyruvate + NADH + H+ (R00704, EC 1.1.1.28). Catalysed by D-lactate dehydrogenase: vfu_B00666.
Pyruvate <=> L-Cysteine. L-Cysteine + H2O <=> Hydrogen sulfide + Pyruvate + Ammonia (R00782, EC 4.4.1.13). Catalysed by cysteine-S-conjugate beta-lyase: vfu_A01668; cysteine-S-conjugate beta-lyase: vfu_A03015, vfu_B01508.
L-Cystine <=> Thiocysteine. L-Cystine + H2O <=> Pyruvate + Ammonia + Thiocysteine (R02408, EC 4.4.1.13). Catalysed by cysteine-S-conjugate beta-lyase: vfu_A01668; cysteine-S-conjugate beta-lyase: vfu_A03015, vfu_B01508.
L-Cysteate <=> 3-Sulfopyruvate. L-Cysteate + 2-Oxoglutarate <=> 3-Sulfopyruvate + L-Glutamate (R02433, EC 2.6.1.1). Catalysed by aspartate aminotransferase: vfu_B00279.
D-Alanine <=> D-Alanyl-D-alanine. ATP + 2 D-Alanine <=> ADP + Orthophosphate + D-Alanyl-D-alanine (R01150, EC 6.3.2.4). Catalysed by D-alanine-D-alanine ligase: vfu_B00227.
Pyruvate <=> Mercaptopyruvate. Mercaptopyruvate + Thioredoxin <=> Hydrogen sulfide + Pyruvate + Thioredoxin disulfide (R03105, EC 2.8.1.2). Catalysed by thiosulfate/3-mercaptopyruvate sulfurtransferase: vfu_B00098.
L-Cysteine <=> D-Cysteine (R00903, EC 5.1.1.10). Catalysed by amino-acid racemase: vfu_B00460.
3-Sulfinylpyruvate <=> 3-Sulfino-L-alanine. 3-Sulfino-L-alanine + 2-Oxoglutarate <=> 3-Sulfinylpyruvate + L-Glutamate (R02619, EC 2.6.1.1). Catalysed by aspartate aminotransferase: vfu_B00279.
L-Cysteine + [Enzyme]-cysteine <=> [Enzyme]-S-sulfanylcysteine. [Enzyme]-cysteine + L-Cysteine <=> [Enzyme]-S-sulfanylcysteine + L-Alanine (R07460, EC 2.8.1.7). Catalysed by cysteine desulfurase: vfu_A02787.
Mercaptopyruvate <=> L-Cysteine. L-Cysteine + 2-Oxoglutarate <=> Mercaptopyruvate + Glutamate (R00896, EC 2.6.1.1). Catalysed by aspartate aminotransferase: vfu_B00279.
Methylglyoxal <=> Hydroxyacetone. Methylglyoxal + NADPH + H+ <=> Hydroxyacetone + NADP+ (R02528, EC 1.1.1.-). Catalysed by NADP-dependent alcohol dehydrogenase: vfu_B00332.
Phosphoenolpyruvate <=> Pyruvate. Nucleoside triphosphate + Pyruvate <=> NDP + Phosphoenolpyruvate (R02320, EC 2.7.1.40). Catalysed by pyruvate kinase: vfu_A01324, vfu_A03026.
Oxaloacetate <=> L-Aspartate. L-Aspartate + H2O + Oxygen <=> Oxaloacetate + Ammonia + Hydrogen peroxide (R00357, EC 1.4.3.16). Catalysed by L-aspartate oxidase: vfu_A00829.
Oxaloacetate <=> Pyruvate. Oxaloacetate + 2 Sodium cation <=> Pyruvate + CO2 + 2 Sodium cation (R12212, EC 7.2.4.2). Catalysed by oxaloacetate decarboxylase (Na+ extruding) subunit alpha: vfu_A02972; oxaloacetate decarboxylase (Na+ extruding) subunit gamma: vfu_A02973; carboxybiotin decarboxylase: vfu_A02971.
Glyoxylate <=> Glycolate. Glycolate + NAD+ <=> Glyoxylate + NADH + H+ (R00717, EC 1.1.1.29). Catalysed by glycerate dehydrogenase: vfu_A00756.
2-Oxoglutarate <=> Succinyl-CoA. 2-Oxoglutarate + CoA + NAD+ <=> Succinyl-CoA + CO2 + NADH + H+ (R08549, EC 1.2.1.105). Catalysed by 2-oxoglutarate dehydrogenase E1 component: vfu_A01234; dihydrolipoyl dehydrogenase: vfu_A00882, vfu_B00911; 2-oxoglutarate dehydrogenase E2 component (dihydrolipoamide succinyltransferase): vfu_A01235.
D-Glutamate <=> D-Glutamine. D-Glutamine + H2O <=> D-Glutamate + Ammonia (R01579, EC 3.5.1.2). Catalysed by glutaminase: vfu_A03058.
L-Glutamine <=> D-Glutamine (R00579, EC 5.1.1.10). Catalysed by amino-acid racemase: vfu_B00460.
Long-chain acyl-[acyl-carrier protein] <=> 5'-Methylthioadenosine. Acyl-[acyl-carrier protein] + S-Adenosyl-L-methionine <=> Acyl-carrier protein + 5'-Methylthioadenosine + N-Acyl-L-homoserine lactone (R08940, EC 2.3.1.184). Catalysed by acyl homoserine lactone synthase: vfu_B01267.
2-Hydroxy-2,4-pentadienoate <=> 2-Hydroxy-6-oxonona-2,4-diene-1,9-dioate. 2-Hydroxy-2,4-pentadienoate + Succinate <=> 2-Hydroxy-6-oxonona-2,4-diene-1,9-dioate + H2O (R02603, EC 3.7.1.14). Catalysed by 2-hydroxy-6-oxonona-2,4-dienedioate hydrolase: vfu_A01975.
2-Methylprop-2-enoyl-CoA <=> (S)-3-Hydroxyisobutyryl-CoA. 2-Methylprop-2-enoyl-CoA + H2O <=> (S)-3-Hydroxyisobutyryl-CoA (R04224, EC 4.2.1.17). Catalysed by 3-hydroxyacyl-CoA dehydrogenase / enoyl-CoA hydratase / 3-hydroxybutyryl-CoA epimerase: vfu_A02552; 3-hydroxyacyl-CoA dehydrogenase / enoyl-CoA hydratase / 3-hydroxybutyryl-CoA epimerase / enoyl-CoA isomerase: vfu_A00358.
(S)-3-Hydroxyisobutyrate <=> (S)-Methylmalonate semialdehyde. (S)-3-Hydroxyisobutyrate + NAD+ <=> (S)-Methylmalonate semialdehyde + NADH + H+ (R05066, EC 1.1.1.31). Catalysed by 3-hydroxyisobutyrate dehydrogenase: vfu_B00997, vfu_B01433.
(S)-Methylmalonate semialdehyde <=> Propanoyl-CoA. (S)-Methylmalonate semialdehyde + CoA + NAD+ <=> Propanoyl-CoA + CO2 + NADH + H+ (R00935, EC 1.2.1.27). Catalysed by malonate-semialdehyde dehydrogenase (acetylating) / methylmalonate-semialdehyde dehydrogenase: vfu_B01429.
(S)-Methylmalonate semialdehyde <=> L-3-Aminoisobutanoate. L-3-Aminoisobutanoate + 2-Oxoglutarate <=> (S)-Methylmalonate semialdehyde + L-Glutamate (R04188, EC 2.6.1.22). Catalysed by 4-aminobutyrate aminotransferase / (S)-3-amino-2-methylpropionate transaminase / 5-aminovalerate transaminase: vfu_A01047, vfu_A02168, vfu_B00033.
2-Methylpropanoyl-CoA <=> [Dihydrolipoyllysine-residue (2-methylpropanoyl)transferase] S-(2-methylpropanoyl)dihydrolipoyllysine. 2-Methylpropanoyl-CoA + Enzyme N6-(dihydrolipoyl)lysine <=> CoA + [Dihydrolipoyllysine-residue (2-methylpropanoyl)transferase] S-(2-methylpropanoyl)dihydrolipoyllysine (R02662, EC 2.3.1.168). Catalysed by 2-oxoisovalerate dehydrogenase E2 component (dihydrolipoyl transacylase): vfu_B01463.
(9Z,12Z,15Z)-Octadecatrienoic acid <=> Phosphatidylcholine. Phosphatidylcholine + H2O <=> 1-Acyl-sn-glycero-3-phosphocholine + (9Z,12Z,15Z)-Octadecatrienoic acid (R07859, EC 3.1.1.4). Catalysed by phospholipase A1/A2: vfu_B01358.
